One subsystem of 1496.3125.PATRIC.KEGGprot.bhi (csbl/cdifficile_diet_interactions), a genome-scale metabolic model of an organism or community that the file does not name: 5 reactions and 13 genes.
The model file names no subsystems; reactions are grouped by the subsystem or pathway that their identifiers have in BiGG, VMH, KEGG or MetaCyc, so a group may be only a fragment of its pathway.
The model names genes by KEGG entries, such as pbk:Back11_08380. These are probably homologs, not this organism's own genes.

reaction | equation | compartment | EC | gene rule | PMID
L-Galactose:Nad+ 1-Oxidoreductase | L-Galactose + NAD <=> L-Galactono-1,4-lactone + NADH + H+ | cytosol | 1.1.1.122, 1.1.1.316 | pbk:Back11_08380 or rxy:Rxyl_3006 | -
rxn07486 | L-Ascorbate + Protein N-pros-phosphohistidine <=> L-Ascorbate 6-phosphate + Protein histidine | cytosol | 2.7.1.69 | anm:GFC28_739 or crn:CAR_c15250 or dpm:FNV33_02195 or cdf:CD630_36300 or stb:SGPB_1907 or cdf:CD630_25550 or cdf:CD630_36290 or bcir:C2I06_15950 or cdc:CD196_2392 | -
5-Dehydro-4-deoxy-D-glucarate tartronate-semialdehyde-lyase | 5-Dehydro-4-deoxy-D-glucarate <=> Pyruvate + Tartronate semialdehyde | cytosol | 4.1.2.20 | cdc:CD196_1881 | -
rxn02346 | Pyruvate + Tartronate semialdehyde <=> 2-Dehydro-3-deoxy-D-glucarate | cytosol | 4.1.2.20 | cdc:CD196_1881 | -
D-Glucuronolactone:NAD+ oxidoreductase | Glucurone + 2 H2O + NAD <=> D-Glucarate + NADH + 3 H+ | cytosol | 1.2.1.3 | cdc:CD196_2070 | -

Genes: pbk:Back11_08380, rxy:Rxyl_3006, anm:GFC28_739, crn:CAR_c15250, dpm:FNV33_02195, cdf:CD630_36300, stb:SGPB_1907, cdf:CD630_25550, cdf:CD630_36290, bcir:C2I06_15950, cdc:CD196_2392, cdc:CD196_1881, cdc:CD196_2070

Subsystem: Ascorbate and aldarate metabolism